Arginine and proline metabolism in an organism or community that the file does not name
Subsystem of SRR9205562.asm1 (Gibbons-Lab/2021_microbiome_course_data), a genome-scale metabolic model of an organism or community that the file does not name. It holds 29 reactions and 20 genes.
The model file names no subsystems; reactions are grouped by the subsystem or pathway that their identifiers have in BiGG, VMH, KEGG or MetaCyc, so a group may be only a fragment of its pathway.

1. Acetylornithine deacetylase, EC 3.5.1.14, 3.5.1.16
   N2-Acetyl-L-ornithine + H2O => Acetate + Ornithine  (cytosol)
   Genes: k141_93_175
   Rhea 15941, 15942; KEGG R00669; MetaNetX MNXR95377

2. Ornithine carbamoyltransferase, EC 2.1.3.3
   Carbamoyl phosphate + Ornithine <=> L-Citrulline + H+ + Phosphate  (cytosol)
   Genes: k141_93_361
   Rhea 19513, 19514; KEGG R01398; MetaNetX MNXR102137

3. Argininosuccinate synthase, EC 6.3.4.5
   L-Aspartate + ATP + L-Citrulline => AMP + N(omega)-(L-Arginino)succinate + H+ + Diphosphate  (cytosol)
   Genes: k141_93_379 or k141_93_413
   Rhea 10932, 10933; KEGG R01954; MetaNetX MNXR138060

4. Argininosuccinate lyase, EC 4.3.2.1
   N(omega)-(L-Arginino)succinate <=> L-Arginine + Fumarate  (cytosol)
   Genes: k141_93_379
   Rhea 24020, 24021; KEGG R01086; MetaNetX MNXR138059

5. Arginine decarboxylase, EC 4.1.1.19
   L-Arginine + H+ => Agmatine + CO2  (cytosol)
   Genes: k141_93_57
   Rhea 17641, 17642; KEGG R00566; MetaNetX MNXR95940

6. L Arginine pyruvate transaminase, EC 2.6.1.84
   L-Arginine + Pyruvate <=> 2-Oxoarginine + L-Alanine  (cytosol)
   Genes: k141_82_6
   Rhea 13833, 13834; KEGG R08197; MetaNetX MNXR96038

7. Ornithine transaminase, EC 2.6.1.13
   2-Oxoglutarate + Ornithine <=> L-Glutamate 5-semialdehyde + L-Glutamate  (cytosol)
   Genes: k141_93_411
   Rhea 25160, 25161; KEGG R00667; MetaNetX MNXR102220

8. L-glutamate 5-semialdehyde dehydratase (spontaneous)
   L-Glutamate 5-semialdehyde => 1-Pyrroline-5-carboxylate + H2O + H+  (cytosol)
   Genes: none (spontaneous)
   Rhea 28234, 28235; KEGG R03314; MetaNetX MNXR99897

9. Pyrroline-5-carboxylate reductase, EC 1.5.1.2
   1-Pyrroline-5-carboxylate + 2 H+ + Nicotinamide adenine dinucleotide phosphate - reduced => Nicotinamide adenine dinucleotide phosphate + L-Proline  (cytosol)
   Genes: k141_95_49
   Rhea 14109, 14110; KEGG R01251; MetaNetX MNXR102302

10. Pyrroline-5-carboxylate reductase(nadh), EC 1.5.1.2, 1.5.99.8
   1-Pyrroline-5-carboxylate + 2 H+ + Nicotinamide adenine dinucleotide - reduced => Nicotinamide adenine dinucleotide + L-Proline  (cytosol)
   Genes: k141_93_410 or k141_95_49
   Rhea 14105, 14106; KEGG R01248; MetaNetX MNXR102303

11. N-acetylglutamate synthase, EC 2.3.1.1
   Acetyl-CoA + L-Glutamate => N-Acetyl-L-glutamate + Coenzyme A + H+  (cytosol)
   Genes: k141_90_13
   Rhea 24292, 24293; KEGG R00259; MetaNetX MNXR95259

12. Acetylglutamate kinase, EC 2.7.2.8
   N-Acetyl-L-glutamate + ATP => N-Acetyl-L-glutamyl 5-phosphate + ADP  (cytosol)
   Genes: k141_93_58
   Rhea 14629, 14630; KEGG R02649; MetaNetX MNXR95256

13. N-acetyl-g-glutamyl-phosphate reductase, EC 1.2.1.38
   N-Acetyl-L-glutamate 5-semialdehyde + Nicotinamide adenine dinucleotide phosphate + Phosphate <=> N-Acetyl-L-glutamyl 5-phosphate + H+ + Nicotinamide adenine dinucleotide phosphate - reduced  (cytosol)
   Genes: k141_93_412
   Rhea 21588, 21589; KEGG R03443; MetaNetX MNXR95530

14. Acetylornithine transaminase, EC 2.6.1.11
   N2-Acetyl-L-ornithine + 2-Oxoglutarate <=> N-Acetyl-L-glutamate 5-semialdehyde + L-Glutamate  (cytosol)
   Genes: k141_93_411
   Rhea 18049, 18050; KEGG R02283; MetaNetX MNXR95388

15. N-acetylornithine deacetylase
   N-Acetyl-L-glutamate 5-semialdehyde + H2O => Acetate + L-Glutamate 5-semialdehyde  (cytosol)
   Genes: k141_93_175
   Rhea 30503, 30504; MetaNetX MNXR101860

16. Glutamate 5-kinase, EC 2.7.2.11
   ATP + L-Glutamate => ADP + L-Glutamate 5-phosphate  (cytosol)
   Genes: k141_93_362 or k141_93_365
   Rhea 14877, 14878; KEGG R00239; MetaNetX MNXR100277

17. Glutamate-5-semialdehyde dehydrogenase, EC 1.2.1.41
   L-Glutamate 5-phosphate + H+ + Nicotinamide adenine dinucleotide phosphate - reduced => L-Glutamate 5-semialdehyde + Nicotinamide adenine dinucleotide phosphate + Phosphate  (cytosol)
   Genes: k141_93_362
   Rhea 19541, 19542; KEGG R03313; MetaNetX MNXR99896

18. Glutamate 5 semialdehyde dehydrogenase, EC 1.2.1.41
   L-Glutamate 5-phosphate + H+ + Nicotinamide adenine dinucleotide - reduced => L-Glutamate 5-semialdehyde + Nicotinamide adenine dinucleotide + Phosphate  (cytosol)
   Genes: k141_93_362
   MetaNetX MNXR99898

19. Aminopeptidase (pro-gly)
   H2O + L-Prolinylglycine => Glycine + L-Proline  (cytosol)
   Genes: k141_104_119 or k141_11_118
   Rhea 28799, 28800; MetaNetX MNXR95829

20. Arginine decarboxylase, EC 4.1.1.19
   L-Arginine + H+ => Agmatine + CO2  (periplasm)
   Genes: k141_93_57
   Rhea 17641, 17642; KEGG R00566; MetaNetX MNXR95940

21. Carbamoyl-phosphate synthase (glutamine-hydrolysing), EC 6.3.5.5
   2 ATP + L-Glutamine + H2O + Bicarbonate => 2 ADP + Carbamoyl phosphate + L-Glutamate + 2 H+ + Phosphate  (cytosol)
   Genes: k141_87_113 or k141_87_114 or (k141_113_57 and k141_87_113) or (k141_87_113 and k141_87_114)
   Rhea 18633, 18634; KEGG R00575; MetaNetX MNXR96485

22. 5-methylthioribose kinase, EC 2.7.1.100
   5-Methylthio-D-ribose + ATP => 5-Methylthio-5-deoxy-D-ribose 1-phosphate + ADP + H+  (cytosol)
   Rhea 22312, 22313; KEGG R04143; MetaNetX MNXR101760

23. 5-methylthioribose-1-phosphate isomerase, EC 5.3.1.23
   5-Methylthio-5-deoxy-D-ribose 1-phosphate <=> 5-Methylthio-5-deoxy-D-ribulose 1-phosphate  (cytosol)
   Rhea 19989, 19990; KEGG R04420; MetaNetX MNXR101759

24. 5-Methylthio-5-deoxy-D-ribulose 1-phosphate dehydratase, EC 4.2.1.109
   5-Methylthio-5-deoxy-D-ribulose 1-phosphate => 2,3-diketo-5-methylthio-1-phosphopentane + H2O  (cytosol)
   Rhea 15549, 15550; KEGG R07392; MetaNetX MNXR125830

25. L erythro 4 Hydroxyglutamate2 oxoglutarate aminotransferase, EC 2.6.1.23
   2-Oxoglutarate + L erythro 4 Hydroxyglutamate => 4 Hydroxy 2 oxoglutarate + L-Glutamate  (cytosol)
   Genes: k141_82_6 or k141_90_10
   MetaNetX MNXR97908

26. Trans-4-Hydroxy-L-proline:NAD+ 5-oxidoreductase Arginine and proline metabolism EC:1.5.1.2, EC 1.5.1.12
   Trans 4 Hydroxy L proline + Nicotinamide adenine dinucleotide <=> L 1 Pyrroline 3 hydroxy 5 carboxylate + 2 H+ + Nicotinamide adenine dinucleotide - reduced  (cytosol)
   KEGG R03291; MetaNetX MNXR100698

27. L-1-pyrroline-3-hydroxy-5-carboxylate dehydrogenase, EC 1.2.1.88, 1.5.1.12
   L 1 Pyrroline 3 hydroxy 5 carboxylate + 2 H2O + Nicotinamide adenine dinucleotide => L erythro 4 Hydroxyglutamate + H+ + Nicotinamide adenine dinucleotide - reduced  (cytosol)
   Rhea 31155, 31156; KEGG R04444; MetaNetX MNXR102616

28. PY5CCR
   L 1 Pyrroline 3 hydroxy 5 carboxylate + Nicotinamide adenine dinucleotide - reduced + 2 H+ => Trans 4 Hydroxy L proline + Nicotinamide adenine dinucleotide  (cytosol)
   Genes: k141_95_49

29. PY5CCR2
   L 1 Pyrroline 3 hydroxy 5 carboxylate + Nicotinamide adenine dinucleotide phosphate - reduced + 2 H+ => Trans 4 Hydroxy L proline + Nicotinamide adenine dinucleotide phosphate  (cytosol)
   Genes: k141_95_49